A KEGG organism pathway
Organism: Arsenophonus sp. aPb (Prokaryotes > Bacteria > Enterobacteria > Arsenophonus)
Derived from the reference map by orthology, which does not show that the pathway is active here.
Only part of this genome's gene assignments is listed here.

[Reactions]
- Acetaldehyde => Acetyl-CoA. Acetaldehyde + CoA + NAD+ <=> Acetyl-CoA + NADH + H+ (R00228, EC 1.2.1.10). Catalysed by acetaldehyde dehydrogenase / alcohol dehydrogenase: adhE (QE177_07330).
- 1-Hydroxymethylnaphthalene => 1-Naphthaldehyde. 1-Hydroxymethylnaphthalene + NAD+ <=> 1-Naphthaldehyde + NADH + H+ (R06917, EC 1.1.1.1). Catalysed by acetaldehyde dehydrogenase / alcohol dehydrogenase: adhE.
- (2-Naphthyl)methanol => 2-Naphthaldehyde. (2-Naphthyl)methanol + NAD+ <=> 2-Naphthaldehyde + NADH + H+ (R06927, EC 1.1.1.1). Catalysed by acetaldehyde dehydrogenase / alcohol dehydrogenase: adhE.

The pathway described above: Degradation of aromatic compounds - Arsenophonus sp. aPb
KEGG pathway arse01220
Class: Pathway map
